terpenoid backbone biosynthesis, MEP/DOXP pathway in Arabidopsis thaliana
Subsystem of Model Exported from COBRA Toolbox (emilpaulitz/PCM), a genome-scale metabolic model of Arabidopsis thaliana. It holds 6 reactions and 5 genes.

reaction | equation | compartment | EC | gene rule | PMID
DXPRI_h: 1-deoxy-D-xylulose-5-phosphate_isomeroreductase | NADP+ + 2-C-Methyl-D-erythritol_4-phosphate <=> NADPH + H+, proton + 1-Deoxy-D-xylulose_5-phosphate | chloroplast | 1.1.1.267 | - | -
DXS_h: 1-deoxy-D-xylulose-5-phosphate_synthase | Pyruvate + H+, proton + Glyceraldehyde 3-phosphate => CO2, carbon dioxide + 1-Deoxy-D-xylulose_5-phosphate | chloroplast | 2.2.1.7 | AXG93_4605s1280 or AXG93_909s1130 or lcl_LVLJ01003904.1_prot_OAE19283.1_17606 | -
MEPCT_h: 2-C-methyl-D-erythritol 4-phosphate cytidylyltransferase | Cytidine triphosphate + H+, proton + 2-C-Methyl-D-erythritol_4-phosphate <=> Diphosphate, Pyrophosphate + 4-Cytidine_5-diphospho-2-C-methyl-D-erythritol | chloroplast | 2.7.7.60 | - | -
CDPMEK_h: CDP-ME_kinase | Adenosine 5-triphosphate + 4-Cytidine_5-diphospho-2-C-methyl-D-erythritol => Adenosine 5-diphosphate + H+, proton + 2-Phospho-4-cytidine_5-diphospho-2-C-methyl-D-erythritol | chloroplast | 2.7.1.148 | AXG93_4368s1270 | -
HMEPS_h: (E)-4-hydroxy-3-methylbut-2-enyl-diphosphate synthase | H+, proton + 2 Reduced ferredoxin + 2-C-Methyl-D-erythritol 2 4-cyclodiphosphate => H2O, water + 2 Oxidized ferredoxin + [PR0101] 1-Hydroxy-2-methyl-2-butenyl_4-diphosphate | chloroplast | 1.17.7.1 | AXG93_4874s1380 | -
DMAT_h: dimethylallyltranstransferase_d0 | [PR0101] Isopentenyl_diphosphate + Dimethylallyl_diphosphate => Diphosphate, Pyrophosphate + Geranyl_diphosphate | chloroplast | 2.5.1.1 | - | -

Genes: AXG93_4605s1280, AXG93_909s1130, lcl_LVLJ01003904.1_prot_OAE19283.1_17606, AXG93_4368s1270, AXG93_4874s1380